A KEGG organism pathway
Organism: Salmonella enterica subsp. enterica serovar Newport SL254 (Prokaryotes > Bacteria > Enterobacteria > Salmonella)
Genes are placed on KEGG's reference pathway by orthology. The organism may not use every step.

[Reaction sequence 1 (genes listed for only part of it)]
Step 1: UDP-N-acetyl-alpha-D-glucosamine => UDP-3-O-(3-hydroxytetradecanoyl)-N-acetylglucosamine. (3R)-3-Hydroxytetradecanoyl-[acyl-carrier protein] + UDP-N-acetyl-alpha-D-glucosamine <=> Acyl-carrier protein + UDP-3-O-(3-hydroxytetradecanoyl)-N-acetylglucosamine (R04567, EC 2.3.1.129). Catalysed by UDP-N-acetylglucosamine acyltransferase: lpxA (SNSL254_A0250).
Step 2: UDP-3-O-(3-hydroxytetradecanoyl)-N-acetylglucosamine => UDP-3-O-(3-hydroxytetradecanoyl)-D-glucosamine. UDP-3-O-(3-hydroxytetradecanoyl)-N-acetylglucosamine + H2O <=> UDP-3-O-(3-hydroxytetradecanoyl)-D-glucosamine + Acetate (R04587, EC 3.5.1.108). Catalysed by UDP-3-O-[3-hydroxymyristoyl] N-acetylglucosamine deacetylase: lpxC (SNSL254_A0146).
Step 3: UDP-3-O-(3-hydroxytetradecanoyl)-D-glucosamine => UDP-2,3-bis(3-hydroxytetradecanoyl)glucosamine. UDP-3-O-(3-hydroxytetradecanoyl)-D-glucosamine + (3R)-3-Hydroxytetradecanoyl-[acyl-carrier protein] <=> UDP-2,3-bis(3-hydroxytetradecanoyl)glucosamine + Acyl-carrier protein (R04550, EC 2.3.1.191). Catalysed by UDP-3-O-[3-hydroxymyristoyl] glucosamine N-acyltransferase: lpxD (SNSL254_A0248).
Step 4: UDP-2,3-bis(3-hydroxytetradecanoyl)glucosamine => Lipid X. UDP-2,3-bis(3-hydroxytetradecanoyl)glucosamine + H2O <=> UMP + Lipid X (R04549, EC 3.6.1.54). Catalysed by UDP-2,3-diacylglucosamine hydrolase: lpxH (SNSL254_A0588).
Step 5: UDP-2,3-bis(3-hydroxytetradecanoyl)glucosamine + Lipid X => Lipid A disaccharide. UDP-2,3-bis(3-hydroxytetradecanoyl)glucosamine + Lipid X <=> UDP + Lipid A disaccharide (R04606, EC 2.4.1.182). Catalysed by lipid-A-disaccharide synthase: lpxB (SNSL254_A0251).
Step 6: Lipid A disaccharide => 2,3,2'3'-Tetrakis(3-hydroxytetradecanoyl)-D-glucosaminyl-1,6-beta-D-glucosamine 1,4'-bisphosphate. ATP + Lipid A disaccharide <=> ADP + 2,3,2'3'-Tetrakis(3-hydroxytetradecanoyl)-D-glucosaminyl-1,6-beta-D-glucosamine 1,4'-bisphosphate (R04657, EC 2.7.1.130). Catalysed by tetraacyldisaccharide 4'-kinase: lpxK (SNSL254_A1018).
Step 7: 2,3,2'3'-Tetrakis(3-hydroxytetradecanoyl)-D-glucosaminyl-1,6-beta-D-glucosamine 1,4'-bisphosphate => 3-Deoxy-D-manno-octulosonyl-lipid IV(A). 2,3,2'3'-Tetrakis(3-hydroxytetradecanoyl)-D-glucosaminyl-1,6-beta-D-glucosamine 1,4'-bisphosphate + CMP-3-deoxy-D-manno-octulosonate <=> 3-Deoxy-D-manno-octulosonyl-lipid IV(A) + CMP (R04658, EC 2.4.99.12). Catalysed by 3-deoxy-D-manno-octulosonic-acid transferase: waaA (SNSL254_A4004).
Step 8: 3-Deoxy-D-manno-octulosonyl-lipid IV(A) => KDO2-lipid IVA. 3-Deoxy-D-manno-octulosonyl-lipid IV(A) + CMP-3-deoxy-D-manno-octulosonate <=> KDO2-lipid IVA + CMP (R05074, EC 2.4.99.13). Catalysed by 3-deoxy-D-manno-octulosonic-acid transferase: waaA.
Step 9: KDO2-lipid IVA => Lauroyl-KDO2-lipid IV(A). Reaction R05146. No gene is listed for this step.
Step 10: Lauroyl-KDO2-lipid IV(A) => KDO2-lipid A. Tetradecanoyl-[acp] + Lauroyl-KDO2-lipid IV(A) <=> KDO2-lipid A + Acyl-carrier protein (R05075, EC 2.3.1.243). Catalysed by lauroyl-Kdo2-lipid IVA myristoyltransferase: msbB (SNSL254_A2048).

[Further reactions]
  1-Dephospho-KDO2-lipid A => 1-PEtN-KDO2-lipid A. Phosphatidylethanolamine + 1-Dephospho-KDO2-lipid A <=> Diacylglycerol + 1-PEtN-KDO2-lipid A (R12202, EC 2.7.8.43). Catalysed by lipid A ethanolaminephosphotransferase: SNSL254_A4639.
  4'-Dephosphorylated 1-PEtN-KDO-lipid A => H. pylori KDO-lipid A. 4'-Dephosphorylated 1-PEtN-KDO-lipid A + H2O <=> H. pylori KDO-lipid A + (R)-3-(Tetradecanoyloxy)hexadecanoic acid (R12204, EC 3.1.1.-). Catalysed by lipid A 3-O-deacylase: SNSL254_A1442.
  Undecaprenyl phosphate alpha-L-Ara4N + 2,3,2'3'-Tetrakis(3-hydroxytetradecanoyl)-D-glucosaminyl-1,6-beta-D-glucosamine 1,4'-bisphosphate => Lipid IIA. Undecaprenyl phosphate alpha-L-Ara4N + 2,3,2'3'-Tetrakis(3-hydroxytetradecanoyl)-D-glucosaminyl-1,6-beta-D-glucosamine 1,4'-bisphosphate <=> Lipid IIA + di-trans,poly-cis-Undecaprenyl phosphate (R09773, EC 2.4.2.43). Catalysed by 4-amino-4-deoxy-L-arabinose transferase: SNSL254_A2486.
  Lipid IIA => Lipid IIB. Palmitoylphosphatidylcholine + Lipid IIA <=> 2-Acyl-sn-glycero-3-phosphocholine + Lipid IIB (R12206, EC 2.3.1.251). Catalysed by lipid IVA palmitoyltransferase: pagP (SNSL254_A0683).
  2,3,2'3'-Tetrakis(3-hydroxytetradecanoyl)-D-glucosaminyl-1,6-beta-D-glucosamine 1,4'-bisphosphate => Lipid IVB. Palmitoylphosphatidylcholine + 2,3,2'3'-Tetrakis(3-hydroxytetradecanoyl)-D-glucosaminyl-1,6-beta-D-glucosamine 1,4'-bisphosphate <=> 2-Acyl-sn-glycero-3-phosphocholine + Lipid IVB (R12187, EC 2.3.1.251). Catalysed by lipid IVA palmitoyltransferase: pagP.
  Lipid IVB => Deacyl-lipid IVB. Lipid IVB + H2O <=> Deacyl-lipid IVB + (R)-3-Hydroxymyristic acid (R12198, EC 3.1.1.-). Catalysed by lipid A 3-O-deacylase: SNSL254_A2429.
  Undecaprenyl phosphate alpha-L-Ara4N + Lipid IVB => Lipid IIB. Undecaprenyl phosphate alpha-L-Ara4N + Lipid IVB <=> Lipid IIB + di-trans,poly-cis-Undecaprenyl phosphate (R12207, EC 2.4.2.43). Catalysed by 4-amino-4-deoxy-L-arabinose transferase: SNSL254_A2486.
  2,3,2'3'-Tetrakis(3-hydroxytetradecanoyl)-D-glucosaminyl-1,6-beta-D-glucosamine 1,4'-bisphosphate => Deacyl-lipid IVA. 2,3,2'3'-Tetrakis(3-hydroxytetradecanoyl)-D-glucosaminyl-1,6-beta-D-glucosamine 1,4'-bisphosphate + H2O <=> Deacyl-lipid IVA + (R)-3-Hydroxymyristic acid (R12199, EC 3.1.1.-). Catalysed by lipid A 3-O-deacylase: SNSL254_A2429.
  Deacyl-lipid IVA => Deacyl-lipid IVB. Palmitoylphosphatidylcholine + Deacyl-lipid IVA <=> 2-Acyl-sn-glycero-3-phosphocholine + Deacyl-lipid IVB (R12200, EC 2.3.1.251). Catalysed by lipid IVA palmitoyltransferase: pagP.
  (9Z)-Hexadec-9-enoyl-KDO2-lipid IV(A) => Palmitoleoyl-myristoyl-KDO2-lipid A. Tetradecanoyl-[acp] + (9Z)-Hexadec-9-enoyl-KDO2-lipid IV(A) <=> Palmitoleoyl-myristoyl-KDO2-lipid A + Acyl-carrier protein (R12197, EC 2.3.1.243). Catalysed by lauroyl-Kdo2-lipid IVA myristoyltransferase: msbB.
  Undecaprenyl phosphate alpha-L-Ara4N + KDO2-lipid A => alpha-Kdo-(2->4)-alpha-Kdo-(2->6)-[4-P-L-Ara4N]-lipid A. KDO2-lipid A + Undecaprenyl phosphate alpha-L-Ara4N <=> alpha-Kdo-(2->4)-alpha-Kdo-(2->6)-[4-P-L-Ara4N]-lipid A + di-trans,poly-cis-Undecaprenyl phosphate (R09781, EC 2.4.2.43). Catalysed by 4-amino-4-deoxy-L-arabinose transferase: SNSL254_A2486.
  KDO2-lipid A => KDO2-lipid A 1-diphosphate. di-trans,poly-cis-Undecaprenyl diphosphate + KDO2-lipid A <=> di-trans,poly-cis-Undecaprenyl phosphate + KDO2-lipid A 1-diphosphate (R11186, EC 2.7.4.29). Catalysed by Kdo2-lipid A phosphotransferase: SNSL254_A2407.
  KDO2-lipid A => PEtN-KDO2-lipid A. Phosphatidylethanolamine + KDO2-lipid A <=> 1,2-Diacyl-sn-glycerol + PEtN-KDO2-lipid A (R11204, EC 2.7.8.42). Catalysed by KDO II ethanolaminephosphotransferase: SNSL254_A3913.
  KDO2-lipid A => KDO2-lipid A 1-(2-aminoethyl diphosphate). Phosphatidylethanolamine + KDO2-lipid A <=> Diacylglycerol + KDO2-lipid A 1-(2-aminoethyl diphosphate) (R11555, EC 2.7.8.43). Catalysed by lipid A ethanolaminephosphotransferase: SNSL254_A4639.
  KDO2-lipid A 1-(2-aminoethyl diphosphate) => KDO2-lipid A 1,4'-bis(2-aminoethyl diphosphate). Phosphatidylethanolamine + KDO2-lipid A 1-(2-aminoethyl diphosphate) <=> Diacylglycerol + KDO2-lipid A 1,4'-bis(2-aminoethyl diphosphate) (R11557, EC 2.7.8.43). Catalysed by lipid A ethanolaminephosphotransferase: SNSL254_A4639.
  KDO2-lipid A => 3'-O-Deacylated KDO2-lipid A. KDO2-lipid A + H2O <=> 3'-O-Deacylated KDO2-lipid A + (R)-3-(Tetradecanoyloxy)tetradecanoic acid (R12196, EC 3.1.1.-). Catalysed by lipid A 3-O-deacylase: SNSL254_A1442.
  KDO2-lipid A => (S)-2-Hydroxymyristate-modified lipid A. KDO2-lipid A + 2-Oxoglutarate + Oxygen <=> (S)-2-Hydroxymyristate-modified lipid A + Succinate + CO2 (R12210, EC 1.14.11.-). Catalysed by beta-hydroxylase: SNSL254_A4632.
  KDO2-lipid A => C16-KDO2-lipid A. Palmitoylphosphatidylcholine + KDO2-lipid A <=> 2-Acyl-sn-glycero-3-phosphocholine + C16-KDO2-lipid A (R12211, EC 2.3.1.251). Catalysed by lipid IVA palmitoyltransferase: pagP.
  3-Deoxy-D-manno-octulosonyl-lipid IV(A) + CMP-3-deoxy-D-manno-octulosonate <=> Di[3-deoxy-D-manno-octulosonyl]-lipid IV(A) + CMP (R06285, EC 2.4.99.13). Catalysed by 3-deoxy-D-manno-octulosonic-acid transferase: waaA.

[Other genes on the map]
  SNSL254_A1251: lipid
  rfaC (SNSL254_A3992): lipopolysaccharide heptosyltransferase I [K02841; EC 2.4.99.23]
  rfaF (SNSL254_A3991): lipopolysaccharide heptosyltransferase II [K02843; EC 2.4.99.24]
  SNSL254_A4001: lipopolysaccharide core biosynthesis protein [K02848; EC 2.7.1.235]
  SNSL254_A4449: membrane protein YijP [K19353; EC 2.7.8.-]
  SNSL254_A4003: putative lipopolysaccharide heptosyltransferase III [K02849; EC 2.4.99.25]
  SNSL254_A3987: glycosyl transferase, group 2 family protein [K19354; EC 2.4.1.-]
  SNSL254_A3996: lipopolysaccharide core biosynthesis protein RfaY [K02850; EC 2.7.1.-]
  SNSL254_A3995: lipopolysaccharide core biosynthesis protein RfaZ [K12981; EC 2.4.99.-]
  SNSL254_A4002: lipopolysaccharide core biosynthesis protein RfaG [K02844; EC 2.4.1.-]
  SNSL254_A3999: lipopolysaccharide 1,6-galactosyltransferase [K02840; EC 2.4.1.-]
  SNSL254_A3994: lipopolysaccharide 1,2-N-acetylglucosaminetransferase [K03280; EC 2.4.1.56]
  SNSL254_A3998: lipopolysaccharide 1,3-galactosyltransferase [K03278; EC 2.4.1.44]
  SNSL254_A3997: lipopolysaccharide 1,2-glucosyltransferase [K03279; EC 2.4.1.58]
  SNSL254_A3993: O-antigen ligase [K02847; EC 2.4.99.26]

This pathway is Lipopolysaccharide biosynthesis - Salmonella enterica subsp. enterica serovar Newport SL254.
KEGG pathway see00540
Class: Metabolism > Glycan biosynthesis and metabolism

[Modules complete in this genome]
  KDO2-lipid A biosynthesis, Raetz pathway, LpxL-LpxM type (M00060)
